# Pantothenate and CoA biosynthesis - Bacillus velezensis FZB42
KEGG pathway bay00770
Organism: Bacillus velezensis FZB42 (Prokaryotes > Bacteria > Bacilli > Bacillus)
Derived from the reference map by orthology, which does not show that the pathway is active here.
Class: Metabolism > Metabolism of cofactors and vitamins

[Pantothenate biosynthesis, valine/L-aspartate => pantothenate (module M00119, complete in this genome)]
1. L-Valine <=> 3-Methyl-2-oxobutanoic acid. L-Valine + 2-Oxoglutarate <=> 3-Methyl-2-oxobutanoic acid + L-Glutamate (R01214, EC 2.6.1.42). Catalysed by branched-chain amino acid aminotransferase: RBAM_002760, RBAM_035750.
2. 3-Methyl-2-oxobutanoic acid => 2-Dehydropantoate. 5,10-Methylenetetrahydrofolate + 3-Methyl-2-oxobutanoic acid + H2O <=> Tetrahydrofolate + 2-Dehydropantoate (R01226, EC 2.1.2.11). Catalysed by 3-methyl-2-oxobutanoate hydroxymethyltransferase: panB (RBAM_020580).
3. 2-Dehydropantoate <=> (R)-Pantoate. (R)-Pantoate + NADP+ <=> 2-Dehydropantoate + NADPH + H+ (R02472, EC 1.1.1.169). Catalysed by 2-dehydropantoate 2-reductase: RBAM_014180, RBAM_014970, RBAM_030040.
4. New starting compound: L-Aspartate => beta-Alanine. L-Aspartate <=> beta-Alanine + CO2 (R00489, EC 4.1.1.11). Catalysed by aspartate 1-decarboxylase: panD (RBAM_020560).
5. (R)-Pantoate + beta-Alanine => Pantothenate. ATP + (R)-Pantoate + beta-Alanine <=> AMP + Diphosphate + Pantothenate (R02473, EC 6.3.2.1). Catalysed by pantoate--beta-alanine ligase: RBAM_020570.

[Coenzyme A biosynthesis, pantothenate => CoA (module M00120, complete in this genome)]
1. Pantothenate => D-4'-Phosphopantothenate. ATP + Pantothenate <=> ADP + D-4'-Phosphopantothenate (R03018, EC 2.7.1.33). Catalysed by type I pantothenate kinase: coaA (RBAM_021890); type III pantothenate kinase: RBAM_000810.
2. D-4'-Phosphopantothenate => (R)-4'-Phosphopantothenoyl-L-cysteine. CTP + D-4'-Phosphopantothenate + L-Cysteine <=> CMP + Diphosphate + (R)-4'-Phosphopantothenoyl-L-cysteine (R04231, EC 6.3.2.5). Catalysed by phosphopantothenoylcysteine decarboxylase / phosphopantothenate---cysteine ligase: coaBC (RBAM_015530).
3. (R)-4'-Phosphopantothenoyl-L-cysteine => Pantetheine 4'-phosphate. (R)-4'-Phosphopantothenoyl-L-cysteine <=> Pantetheine 4'-phosphate + CO2 (R03269, EC 4.1.1.36). Catalysed by phosphopantothenoylcysteine decarboxylase / phosphopantothenate---cysteine ligase: coaBC.
4. Pantetheine 4'-phosphate <=> Dephospho-CoA. ATP + Pantetheine 4'-phosphate <=> Diphosphate + Dephospho-CoA (R03035, EC 2.7.7.3). Catalysed by pantetheine-phosphate adenylyltransferase: coaD (RBAM_014880).
5. Dephospho-CoA => CoA. ATP + Dephospho-CoA <=> ADP + CoA (R00130, EC 2.7.1.24). Catalysed by dephospho-CoA kinase: RBAM_026100.

[Further reactions]
  3-Aminopropanal => beta-Alanine. 3-Aminopropanal + NAD+ + H2O <=> beta-Alanine + NADH + H+ (R00904, EC 1.2.1.3). Catalysed by aldehyde dehydrogenase (NAD+): RBAM_019060, RBAM_026600, RBAM_036890.
  CoA + Apo-[acyl-carrier protein] => Acyl-carrier protein + Adenosine 3',5'-bisphosphate. CoA + Apo-[acyl-carrier protein] <=> Adenosine 3',5'-bisphosphate + Acyl-carrier protein (R01625, EC 2.7.8.7, 2.7.8.-). Catalysed by holo-[acyl-carrier protein] synthase: RBAM_004960; 4'-phosphopantetheinyl transferase: RBAM_003740.
  Pyruvate => (S)-2-Acetolactate. (S)-2-Acetolactate + CO2 <=> 2 Pyruvate (R00226, EC 2.2.1.6). Catalysed by acetolactate synthase I/II/III large subunit: ilvB (RBAM_025370), alsS (RBAM_033170); acetolactate synthase I/III small subunit: ilvN (RBAM_025360).
  (S)-2-Acetolactate => (R)-2,3-Dihydroxy-3-methylbutanoate. (R)-2,3-Dihydroxy-3-methylbutanoate + NADP+ <=> (S)-2-Acetolactate + NADPH + H+ (R04439, EC 1.1.1.86). Catalysed by ketol-acid reductoisomerase: ilvC (RBAM_025350).
  (R)-2,3-Dihydroxy-3-methylbutanoate => 3-Methyl-2-oxobutanoic acid. (R)-2,3-Dihydroxy-3-methylbutanoate <=> 3-Methyl-2-oxobutanoic acid + H2O (R04441, EC 4.2.1.9). Catalysed by dihydroxy-acid dehydratase: ilvD (RBAM_020010).
  Pantetheine => Pantetheine 4'-phosphate. ATP + Pantetheine <=> ADP + Pantetheine 4'-phosphate (R02971, EC 2.7.1.33). Catalysed by type I pantothenate kinase: coaA; type III pantothenate kinase: RBAM_000810.
  N-((R)-Pantothenoyl)-L-cysteine => (R)-4'-Phosphopantothenoyl-L-cysteine. ATP + N-((R)-Pantothenoyl)-L-cysteine <=> ADP + (R)-4'-Phosphopantothenoyl-L-cysteine (R04391, EC 2.7.1.33). Catalysed by type I pantothenate kinase: coaA; type III pantothenate kinase: RBAM_000810.

[Modules complete in this genome]
  Valine/isoleucine biosynthesis, pyruvate => valine / 2-oxobutanoate => isoleucine (M00019)
  Pantothenate biosynthesis, valine/L-aspartate => pantothenate (M00119)
  Coenzyme A biosynthesis, pantothenate => CoA (M00120)
